One subsystem of KBase model GCF_000008025.1, a genome-scale metabolic model of Wolbachia endosymbiont of Drosophila melanogaster: 28 reactions and 7 genes.
The model file names no subsystems; reactions are grouped by the subsystem or pathway that their identifiers have in BiGG, VMH, KEGG or MetaCyc, so a group may be only a fragment of its pathway.

1. biotin-carboxyl-carrier-protein:carbon-dioxide ligase (ADP-forming), EC 6.3.4.14
   ATP + H2CO3 + Holo-[carboxylase] <-> ADP + Phosphate + H+ + Carboxybiotin-carboxyl-carrier protein  (cytosol)
   Genes: WD_RS04380 and WD_RS01920

2. Dodecanoyl-[acyl-carrier protein]:malonyl-CoA C-acyltransferase(decarboxylating, oxoacyl- and enoyl-reducing), EC 1.3.1.9, 2.3.1.86
   NADH + 2 H+ + (2E)-Dodecenoyl-[acp] -> NAD + Dodecanoyl-ACP  (cytosol)
   Genes: WD_RS00385

3. dodecanoyl-[acyl-carrier-protein]:malonyl-[acyl-carrier-protein] C-acyltransferase (decarboxylating), EC 2.3.1.179, 2.3.1.180, 2.3.1.41
   Dodecanoyl-ACP + Malonyl-acyl-carrierprotein- -> CO2 + 3-oxotetradecanoyl-acp + ACP  (cytosol)
   Genes: WD_RS05410 and WD_RS04455

4. (3R)-3-Hydroxytetradecanoyl-[acyl-carrier-protein]:NADP+ oxidoreductase, EC 1.1.1.100, 2.3.1.85, 2.3.1.86
   NADP + HMA <-> NADPH + 3-oxotetradecanoyl-acp  (cytosol)
   Genes: WD_RS02930

5. [Acyl-carrier-protein] acetyltransferase
   CoA + H+ + hexadecanoyl-acp <-> Palmitoyl-CoA + ACP  (cytosol)
   Genes: WD_RS03915

6. Malonyl-CoA:[acyl-carrier-protein] S-malonyltransferase, EC 2.3.1.39, 2.3.1.85, 2.3.1.86
   H+ + Malonyl-CoA + ACP <-> CoA + Malonyl-acyl-carrierprotein-  (cytosol)
   Genes: WD_RS03915

7. butyryl-[acyl-carrier protein]:malonyl-[acyl-carrier-protein] C-acyltransferase (decarboxylating), EC 2.3.1.179, 2.3.1.180, 2.3.1.41
   Butyryl-ACP + Malonyl-acyl-carrierprotein- -> CO2 + 3-Oxohexanoyl-[acp] + ACP  (cytosol)
   Genes: WD_RS05410 and WD_RS04455

8. (3R)-3-Hydroxyhexanoyl-[acyl-carrier-protein]:NADP+ oxidoreductase, EC 1.1.1.100, 2.3.1.85, 2.3.1.86
   NADP + D-3-Hydroxyhexanoyl-[acp] <-> NADPH + 3-Oxohexanoyl-[acp]  (cytosol)
   Genes: WD_RS02930

9. acetyl-CoA:[acyl-carrier-protein] S-acetyltransferase, EC 2.3.1.179, 2.3.1.180, 2.3.1.38
   Acetyl-CoA + ACP <-> CoA + Acetyl-ACP  (cytosol)
   Genes: WD_RS05410 and WD_RS04455

10. Acyl-[acyl-carrier-protein]:malonyl-[acyl-carrier-protein] C-acyltransferase (decarboxylating), EC 2.3.1.179, 2.3.1.180, 2.3.1.41
   Malonyl-acyl-carrierprotein- + Acetyl-ACP -> CO2 + Acetoacetyl-ACP + ACP  (cytosol)
   Genes: WD_RS05410 and WD_RS04455

11. (3R)-3-Hydroxybutanoyl-[acyl-carrier protein]:NADP+ oxidoreductase, EC 1.1.1.100, 2.3.1.85, 2.3.1.86
   NADP + (R)-3-Hydroxybutanoyl-[acyl-carrier protein] <-> NADPH + Acetoacetyl-ACP  (cytosol)
   Genes: WD_RS02930

12. fatty-acyl-ACP synthase (n-C14:0ACP), mitochondrial
   H2O + 2 NADP + CO2 + Myristoyl-ACP + ACP -> 2 NADPH + 2 H+ + Dodecanoyl-ACP + Malonyl-acyl-carrierprotein-  (cytosol)

13. hexanoyl-[acyl-carrier protein]:malonyl-[acyl-carrier-protein] C-acyltransferase (decarboxylating), EC 2.3.1.179, 2.3.1.180, 2.3.1.41
   H+ + Hexanoyl-ACP + Malonyl-acyl-carrierprotein- -> CO2 + 3-oxooctanoyl-acp + ACP  (cytosol)
   Genes: WD_RS05410 and WD_RS04455

14. (3R)-3-Hydroxyoctanoyl-[acyl-carrier-protein]:NADP+ oxidoreductase, EC 1.1.1.100, 2.3.1.85, 2.3.1.86
   NADP + (R)-3-Hydroxyoctanoyl-[acyl-carrier protein] <-> NADPH + H+ + 3-oxooctanoyl-acp  (cytosol)
   Genes: WD_RS02930

15. Decanoyl-[acyl-carrier protein]:malonyl-[acyl-carrier-protein] C-acyltransferase (decarboxylating), EC 2.3.1.179, 2.3.1.180, 2.3.1.41
   Decanoyl-ACP + Malonyl-acyl-carrierprotein- -> CO2 + 3-oxododecanoyl-acp + ACP  (cytosol)
   Genes: WD_RS05410 and WD_RS04455

16. (3R)-3-Hydroxydodecanoyl-[acyl-carrier-protein]:NADP+ oxidoreductase, EC 1.1.1.100, 2.3.1.85, 2.3.1.86
   NADP + D-3-Hydroxydodecanoyl-[acp] <-> NADPH + 3-oxododecanoyl-acp  (cytosol)
   Genes: WD_RS02930

17. Tetradecanoyl-[acyl-carrier protein]:malonyl-[acyl-carrier-protein] C-acyltransferase (decarboxylating), EC 2.3.1.179, 2.3.1.180, 2.3.1.41
   Myristoyl-ACP + Malonyl-acyl-carrierprotein- -> CO2 + 3-oxohexadecanoyl-acp + ACP  (cytosol)
   Genes: WD_RS05410 and WD_RS04455

18. (3R)-3-Hydroxypalmitoyl-[acyl-carrier-protein]:NADP+ oxidoreductase, EC 1.1.1.100, 2.3.1.85, 2.3.1.86
   NADP + R-3-hydroxypalmitoyl-acyl-carrierprotein- <-> NADPH + 3-oxohexadecanoyl-acp  (cytosol)
   Genes: WD_RS02930

19. Octanoyl-[acyl-carrier protein]:malonyl-[acyl-carrier-protein] C-acyltransferase (decarboxylating), EC 2.3.1.179, 2.3.1.180, 2.3.1.41
   Octanoyl-ACP + Malonyl-acyl-carrierprotein- -> CO2 + 3-oxodecanoyl-acp + ACP  (cytosol)
   Genes: WD_RS05410 and WD_RS04455

20. (3R)-3-Hydroxydecanoyl-[acyl-carrier-protein]:NADP+ oxidoreductase, EC 1.1.1.100, 2.3.1.85, 2.3.1.86
   NADP + (R)-3-Hydroxydecanoyl-[acyl-carrier protein] <-> NADPH + H+ + 3-oxodecanoyl-acp  (cytosol)
   Genes: WD_RS02930

21. Decanoyl-[acyl-carrier protein]:malonyl-CoA C-acyltransferase(decarboxylating, oxoacyl- and enoyl-reducing), EC 1.3.1.9, 2.3.1.86
   NADH + 2 H+ + (2E)-Decenoyl-[acp] -> NAD + Decanoyl-ACP  (cytosol)
   Genes: WD_RS00385

22. Butyryl-[acyl-carrier protein]:malonyl-CoA C-acyltransferase(decarboxylating, oxoacyl- and enoyl-reducing), EC 1.3.1.9, 2.3.1.86
   NADH + 2 H+ + But-2-enoyl-[acyl-carrier protein] -> NAD + Butyryl-ACP  (cytosol)
   Genes: WD_RS00385

23. rxn07579, EC 1.3.1.-, 1.3.1.9
   NADH + H+ + (2E)-Octadecenoyl-[acp] <-> NAD + Stearoyl-[acyl-carrier protein]  (cytosol)
   Genes: WD_RS00385

24. Octanoyl-[acyl-carrier protein]:malonyl-CoA C-acyltransferase(decarboxylating, oxoacyl- and enoyl-reducing), EC 1.3.1.9, 2.3.1.86
   NADH + H+ + (2E)-Octenoyl-[acp] -> NAD + Octanoyl-ACP  (cytosol)
   Genes: WD_RS00385

25. Hexadecanoyl-[acyl-carrier protein]:malonyl-CoA C-acyltransferase(decarboxylating, oxoacyl- and enoyl-reducing), EC 1.3.1.9, 2.3.1.86
   NADH + H+ + (2E)-Hexadecenoyl-[acp] -> NAD + hexadecanoyl-acp  (cytosol)
   Genes: WD_RS00385

26. Tetradecanoyl-[acyl-carrier protein]:malonyl-CoA C-acyltransferase(decarboxylating, oxoacyl- and enoyl-reducing), EC 1.3.1.9, 2.3.1.86
   NADH + 2 H+ + (2E)-Tetradecenoyl-[acp] -> NAD + Myristoyl-ACP  (cytosol)
   Genes: WD_RS00385

27. Hexanoyl-[acyl-carrier protein]:malonyl-CoA C-acyltransferase(decarboxylating, oxoacyl- and enoyl-reducing), EC 1.3.1.9, 2.3.1.86
   NADH + H+ + (2E)-Hexenoyl-[acp] -> NAD + Hexanoyl-ACP  (cytosol)
   Genes: WD_RS00385

28. Myristicoyl-CoA desaturase (n-C14:0CoA -> n-C14:1CoA)
   2 H2O + NADP + Tetradecenoyl-CoA -> NADPH + O2 + 2 H+ + Myristoyl-CoA  (cytosol)

Genes: WD_RS05410, WD_RS04455, WD_RS04380, WD_RS01920, WD_RS00385, WD_RS03915, WD_RS02930

Subsystem: Fatty acid biosynthesis